Valine, leucine and isoleucine degradation in Dysgonomonas mossii DSM 22836
Subsystem of 742767.3 (emmamglass/ProbioticsAndWomensHealth), a genome-scale metabolic model of Dysgonomonas mossii DSM 22836. It holds 12 reactions and 11 genes.
The model file names no subsystems; reactions are grouped by the subsystem or pathway that their identifiers have in BiGG, VMH, KEGG or MetaCyc, so a group may be only a fragment of its pathway.
Gene identifiers with a prefix, such as pbt:ING2E5B_2297, appear to be sequence matches in KEGG and can belong to other species.

- L-Valine + 2-Oxoglutarate <=> L-Glutamate + 3-Methyl-2-oxobutanoate in the cytosol. Valine Transaminase (EC 2.6.1.42, 2.6.1.6), encoded by pbt:ING2E5B_2297.
- L-Isoleucine + 2-Oxoglutarate <=> 3MOP + L-Glutamate in the cytosol. Isoleucine Transaminase (EC 2.6.1.42), encoded by pbt:ING2E5B_2297.
- L-Leucine + 2-Oxoglutarate <=> 4MOP + L-Glutamate in the cytosol. BRANCHED-CHAINAMINOTRANSFERLEU-RXN (EC 2.6.1.42, 2.6.1.6, 2.6.1.67), encoded by pbt:ING2E5B_2297.
- TPP + H+ + 4MOP <=> 3-Methyl-1-hydroxybutyl-TPP + CO2 in the cytosol. 3-methyl-2-oxobutanoate dehydrogenase, 4-Methyl-2-oxopentanoate transforming (EC 1.2.4.4), encoded by bth:BT_0312 or nba:CUN60_05185 or sta:STHERM_c19760 or vbs:EGM51_15505.
- TPP + H+ + 3MOP <=> 2-Methyl-1-hydroxybutyl-TPP + CO2 in the cytosol. 3-methyl-2-oxobutanoate dehydrogenase, 3-Methyl-2-oxopentanoate transforming (EC 1.2.4.4), encoded by bth:BT_0312 or nba:CUN60_05185 or sta:STHERM_c19760 or vbs:EGM51_15505.
- TPP + H+ + 3-Methyl-2-oxobutanoate <=> CO2 + 2-Methyl-1-hydroxypropyl-TPP in the cytosol. 3-methyl-2-oxobutanoate dehydrogenase (EC 1.2.4.4), encoded by bth:BT_0312 or nba:CUN60_05185 or sta:STHERM_c19760 or vbs:EGM51_15505.
- 2-Methyl-1-hydroxypropyl-TPP + Lipoamide <=> TPP + S-(2-Methylpropionyl)-dihydrolipoamide in the cytosol. 3-methyl-2-oxobutanoate dehydrogenase, 2-Methyl-1-hydroxypropyl-ThPP transforming (EC 1.2.4.4), encoded by bth:BT_0312 or nba:CUN60_05185 or sta:STHERM_c19760 or vbs:EGM51_15505.
- L-methylmalonyl-CoA <=> Succinyl-CoA in the cytosol. (R)-Methylmalonyl-Coa Coa-Carbonylmutase (EC 5.4.99.2), encoded by dys:G7050_16120 or dys:G7050_16125.
- 2-methyl-3-hydroxy-butyryl-CoA + NAD <=> 2-Methylacetoacetyl-CoA + NADH + H+ in the cytosol. (2S,3S)-3-hydroxy-2-methylbutanoyl-CoA:NAD+ oxidoreductase (EC 1.1.1.178, 1.1.1.35), encoded by lpak:GDS87_19580.
- (2R)-3-hydroxy-2-methylpropanoate + NAD <=> (2S)-2-methyl-3-oxopropanoate + NADH + H+ in the cytosol. 3-Hydroxy-2-methylpropanoate:NAD+ oxidoreductase (EC 1.1.1.31, 1.1.1.35), encoded by lpak:GDS87_19580.
- ATP + Propionyl-CoA + H2CO3 => D-methylmalonyl-CoA + ADP + Phosphate + H+ in the cytosol. Propionyl-Coa Carboxylase (EC 6.4.1.3), encoded by pcon:B0A89_13655 or pet:PEIBARAKI_5899.
- L-methylmalonyl-CoA <=> D-methylmalonyl-CoA in the cytosol. Methylmalonyl-Coa Epimerase (EC 5.1.99.1), encoded by bvs:BARVI_04520.